Threonine and Lysine Metabolism in an organism or community that the file does not name
Subsystem of GCF_000016525.1-checkpoint (canc1993/cheshire-gapfilling), a genome-scale metabolic model of an organism or community that the file does not name. It holds 12 reactions and 15 genes.
The model file names no subsystems; reactions are grouped by the subsystem or pathway that their identifiers have in BiGG, VMH, KEGG or MetaCyc, so a group may be only a fragment of its pathway.

reaction | equation | compartment | EC | gene rule | PMID
Aspartate kinase | L-Aspartate + ATP ⇌ 4-Phospho-L-aspartate + ADP | cytosol | 2.7.2.4 | WP_004033096.1 | -
Aspartate-semialdehyde dehydrogenase | L-Aspartate 4-semialdehyde + NADP+ + Phosphate ⇌ 4-Phospho-L-aspartate + H+ + NADPH | cytosol | 1.2.1.11 | G_WP_004033099_1 or WP_011954131.1 | -
Homoserine dehydrogenase (NADPH) | L-Homoserine + NADP+ ⇌ L-Aspartate 4-semialdehyde + H+ + NADPH | cytosol | 1.1.1.3 | G_WP_004033096_1 or WP_011953718.1 | -
Dihydrodipicolinate synthase | L-Aspartate 4-semialdehyde + Pyruvate → 2,3-Dihydrodipicolinate + H+ + 2 H2O | cytosol | - | WP_011954112.1 | -
Dihydrodipicolinate reductase (NADPH) | 2,3-Dihydrodipicolinate + H+ + NADPH → NADP+ + 2,3,4,5-Tetrahydrodipicolinate | cytosol | 1.3.1.26 | WP_004033098.1 | -
Tetrahydrodipicolinate succinylase | H2O + Succinyl-CoA + 2,3,4,5-Tetrahydrodipicolinate → CoA + N-Succinyl-2-L-amino-6-oxoheptanedioate | cytosol | 2.3.1.117 | WP_004032413.1 | -
Succinyldiaminopimelate transaminase | 2-Oxoglutarate + N-Succinyl-LL-2,6-diaminoheptanedioate ⇌ L-Glutamate + N-Succinyl-2-L-amino-6-oxoheptanedioate | cytosol | 2.6.1.17 | G_WP_004033324_1 or WP_004035505.1 or WP_011954465.1 | -
Succinyl-diaminopimelate desuccinylase | H2O + N-Succinyl-LL-2,6-diaminoheptanedioate → LL-2,6-Diaminoheptanedioate + Succinate | cytosol | 3.5.1.18 | - | -
Diaminopimelate epimerase | LL-2,6-Diaminoheptanedioate ⇌ Meso-2,6-Diaminoheptanedioate | cytosol | 5.1.1.7 | WP_011954468.1 | -
Diaminopimelate decarboxylase | Meso-2,6-Diaminoheptanedioate + H+ → CO2 + L-Lysine | cytosol | 4.1.1.20 | WP_004036328.1 | -
Lysine decarboxylase | H+ + L-Lysine → 1,5-Diaminopentane + CO2 | cytosol | 4.1.1.18 | WP_004033189.1 | -
Threonine synthase | H2O + O-Phospho-L-homoserine → Phosphate + L-Threonine | cytosol | 4.2.3.1 | WP_011953758.1 | -